Gut microbiome atlas model msp_0522: Tyrosine metabolism
Organism: Anaerotruncus colihominis (metagenomic species pangenome msp_0522)
8 reactions.
The model file names no subsystems; reactions are grouped by the subsystem or pathway that their identifiers have in BiGG, VMH, KEGG or MetaCyc, so a group may be only a fragment of its pathway.

1. L-Tyrosine phenol-lyase (deaminating), EC 4.1.99.2
   H2O + L-Tyrosine -> NH3 + Pyruvate + Phenol  (cytosol)

2. 3-Fumarylpyruvate acylhydrolase, EC 3.7.1.5
   H2O + 3-Fumarylpyruvate -> Pyruvate + H+ + Fumarate  (cytosol)

3. rxn01203, EC 4.1.2.-
   2,4-Dihydroxyhept-2-enedioate -> Pyruvate + 4-Oxobutanoate  (cytosol)

4. 4-Hydroxyphenylacetate:CoA ligase (AMP-forming), EC 6.2.1.30, 6.2.1.-
   ATP + CoA + H+ + 4-Hydroxyphenylacetate -> PPi + AMP + 4-Hydroxyphenylacetyl-CoA  (cytosol)

5. 5-Carboxymethyl-2-hydroxymuconate, EC 5.3.3.10
   5-Carboxymethyl-2-hydroxymuconate -> 5-Carboxy-2-oxohept-3-enedioate  (cytosol)

6. 5-Oxopent-3-ene-1,2,5-tricarboxylate carboxy-lyase, EC 4.1.1.68
   H+ + 5-Carboxy-2-oxohept-3-enedioate -> CO2 + 2-Hydroxyhepta-2,4-dienedioate  (cytosol)

7. rxn02885, EC 5.3.3.-
   2-Hydroxyhepta-2,4-dienedioate -> 2-Oxohept-3-enedioate  (cytosol)

8. 3,4-Dihydroxyphenylethyleneglycol:NAD+ oxidoreductase, EC 1.1.1.1
   NADH + H+ + 3,4-Dihydroxymandelaldehyde -> NAD + 3,4-Dihydroxyphenylethyleneglycol  (cytosol)